Path2Models BMID000000140502: Carbon fixation in photosynthetic organisms
Organism: Streptococcus thermophilus (strain ATCC BAA-491 / LMD-9)
17 reactions and 22 genes.
The model assigns no subsystems; reactions are grouped by the KEGG pathway of their KEGG reaction, so a group may be only a fragment of its pathway. Arrows are two-way because the pipeline did not curate directions.

- D-fructofuranose 1,6-bisphosphate(4-) ⇌ D-glyceraldehyde 3-phosphate + glycerone phosphate in the intracellular. D-fructose-1,6-bisphosphate D-glyceraldehyde-3-phosphate-lyase (glycerone-phosphate-forming) (EC 4.1.2.13), encoded by STER_1876 or MetaCyc_GJ9F_1876_MONOMER.
- H(+) + NADH(2-) + 3-phosphonato-D-glyceroyl phosphate(4-) ⇌ D-glyceraldehyde 3-phosphate + NAD(+) + phosphate in the intracellular. D-glyceraldehyde-3-phosphate:NAD+ oxidoreductase (phosphorylating) (EC 1.2.1.12, 1.2.1.13, 1.2.1.59), encoded by STER_1761.
- glycerone phosphate ⇌ D-glyceraldehyde 3-phosphate in the intracellular. D-glyceraldehyde-3-phosphate aldose-ketose-isomerase (EC 5.3.1.1), encoded by STER_0525 or MetaCyc_GJ9F_525_MONOMER.
- sedoheptulose 7-phosphate(2-) + D-glyceraldehyde 3-phosphate ⇌ D-xylulose 5-phosphate(2-) + D-ribose 5-phosphate in the intracellular. Sedoheptulose-7-phosphate:D-glyceraldehyde-3-phosphate glycolaldehyde transferase (EC 2.2.1.1), encoded by STER_0349 or MetaCyc_GJ9F_349_MONOMER.
- D-ribulose 5-phosphate(2-) ⇌ D-ribose 5-phosphate in the intracellular. D-ribose-5-phosphate aldose-ketose-isomerase (EC 5.3.1.20, 5.3.1.6), encoded by STER_1078 or MetaCyc_GJ9F_1078_MONOMER.
- D-xylulose 5-phosphate(2-) ⇌ D-ribulose 5-phosphate(2-) in the intracellular. D-Ribulose-5-phosphate 3-epimerase (EC 5.1.3.1), encoded by STER_1769 or MetaCyc_GJ9F_1769_MONOMER.
- D-xylulose 5-phosphate(2-) + D-erythrose 4-phosphate(2-) ⇌ D-glyceraldehyde 3-phosphate + beta-D-fructofuranose 6-phosphate(2-) in the intracellular. D-Fructose 6-phosphate:D-glyceraldehyde-3-phosphate glycolaldehyde transferase (EC 2.2.1.1), encoded by STER_0349 or MetaCyc_GJ9F_349_MONOMER.
- H(+) + 3-phosphonato-D-glyceroyl phosphate(4-) + NADPH ⇌ NADP(+) + D-glyceraldehyde 3-phosphate + phosphate in the intracellular. D-glyceraldehyde-3-phosphate:NADP+ oxidoreductase (phosphorylating) (EC 1.2.1.13, 1.2.1.59), encoded by STER_1761 or MetaCyc_GJ9F_1761_MONOMER or MetaCyc_GJ9F_1241_MONOMER.
- H2O + acetyl phosphate(2-) + D-glyceraldehyde 3-phosphate ⇌ D-xylulose 5-phosphate(2-) + phosphate in the intracellular. D-Xylulose 5-phosphate D-glyceraldehyde-3-phosphate-lyase (adding phosphate; acetyl-phosphate-forming) (EC 4.1.2.22, 4.1.2.9), no gene assigned.
- H2O + D-fructofuranose 1,6-bisphosphate(4-) ⇌ beta-D-fructofuranose 6-phosphate(2-) + phosphate in the intracellular. D-Fructose-1,6-bisphosphate 1-phosphohydrolase (EC 3.1.3.11), encoded by STER_1164 or MetaCyc_GJ9F_1004_MONOMER.
- H(+) + NADH(2-) + oxaloacetate ⇌ NAD(+) + (S)-malate in the intracellular. (S)-malate:NAD+ oxidoreductase (EC 1.1.1.299, 1.1.1.37, 1.1.1.38), encoded by MetaCyc_GJ9F_1257_MONOMER.
- D-erythrose 4-phosphate(2-) + glycerone phosphate ⇌ sedoheptulose 1,7-bisphosphate(4-) in the intracellular. Sedoheptulose 1,7-bisphosphate D-glyceraldehyde-3-phosphate-lyase (EC 4.1.2.-, 4.1.2.13), encoded by STER_1876.
- 3-phosphonato-D-glyceroyl phosphate(4-) + ADP ⇌ 3-phospho-D-glycerate + ATP in the intracellular. ATP:3-phospho-D-glycerate 1-phosphotransferase (EC 2.7.2.3), encoded by STER_1755 or MetaCyc_GJ9F_1755_MONOMER.
- pyruvate + L-glutamate ⇌ 2-oxoglutarate + L-alanine zwitterion in the intracellular. L-Alanine:2-oxoglutarate aminotransferase (EC 2.6.1.2), encoded by STER_1600 or MetaCyc_GJ9F_1600_MONOMER.
- oxaloacetate + L-glutamate ⇌ 2-oxoglutarate + L-aspartate(1-) in the intracellular. L-Aspartate:2-oxoglutarate aminotransferase (EC 2.6.1.1), encoded by STER_1600 or MetaCyc_GJ9F_863_MONOMER.
- H(+) + oxaloacetate + phosphate ⇌ CO(2) + H2O + phosphoenolpyruvate in the intracellular. phosphate:oxaloacetate carboxy-lyase (adding phosphate;phosphoenolpyruvate-forming) (EC 4.1.1.31), encoded by STER_0760.
- CO(2) + ADP + phosphoenolpyruvate ⇌ ATP + oxaloacetate in the intracellular. ATP:oxaloacetate carboxy-lyase (transphosphorylating;phosphoenolpyruvate-forming) (EC 4.1.1.49), encoded by STER_0760.

Genes: STER_1876, MetaCyc_GJ9F_1876_MONOMER, STER_1761, STER_0525, MetaCyc_GJ9F_525_MONOMER, STER_1755, MetaCyc_GJ9F_1755_MONOMER, STER_0349, MetaCyc_GJ9F_349_MONOMER, STER_1078, MetaCyc_GJ9F_1078_MONOMER, STER_1769, MetaCyc_GJ9F_1769_MONOMER, STER_1600, MetaCyc_GJ9F_1600_MONOMER, STER_0760, MetaCyc_GJ9F_1761_MONOMER, MetaCyc_GJ9F_1241_MONOMER, STER_1164, MetaCyc_GJ9F_1004_MONOMER, MetaCyc_GJ9F_863_MONOMER, MetaCyc_GJ9F_1257_MONOMER